A KEGG organism pathway
Organism: Lactiplantibacillus plantarum WCFS1 (Prokaryotes > Bacteria > Bacilli > Lactiplantibacillus)
Genes are placed on KEGG's reference pathway by orthology. The organism may not use every step.

Genes
secE (lp_0616): preprotein translocase, SecE subunit [K03073]
secG (lp_0795): preprotein translocase, SecG subunit [K03075]
secY (lp_1056): preprotein translocase, SecY subunit [K03076]
yajC (lp_2281): preprotein translocase, YajC subunit [K03210]
yidC2 (lp_3687): preprotein translocase, YidC subunit [K03217]
yidC1 (lp_1553): preprotein translocase, YidC subunit [K03217]
secA (lp_0739): preprotein translocase, SecA subunit [K03070; EC 7.4.2.8]
ftsY (lp_1633): signal recognition particle receptor FtsY [K03110]
ffh (lp_1635): signal recognition particle protein Ffh [K03106; EC 3.6.5.4]
traK (CAG17857): conjugation protein [K03205; EC 7.4.2.8]

This pathway is Bacterial secretion system - Lactiplantibacillus plantarum WCFS1.
KEGG pathway lpl03070
Class: Environmental Information Processing > Membrane transport

Gram-negative bacteria secrete a wide range of proteins whose functions include biogenesis of organelles, such as pilli and flagella, nutrient acquisition, virulence, and efflux of drugs and other toxins. Six distinct secretion systems have been shown to mediate protein export through the inner and outer membranes of Gram-negative bacteria. These pathways are highly conserved throughout the Gram-negative bacterial species. In Gram-positive bacteria, secreted proteins are commonly translocated across the single membrane by the Sec pathway or the two-arginine (Tat) pathway.
